Vculicisfloridensis (maureencarey/paradigm): Intracellular demand
Organism: an organism or community that the file does not name
1 reaction.
The model file names no subsystems; reactions are grouped by the subsystem or pathway that their identifiers have in BiGG, VMH, KEGG or MetaCyc, so a group may be only a fragment of its pathway.

Boundary reactions, cytosol, leaves the system: biomass.